Alanine and Aspartate Metabolism in Campylobacter concisus ATCC 33237
Subsystem of EMBL GEMs Campylobacter concisus ATCC 33237, a genome-scale metabolic model of Campylobacter concisus ATCC 33237. It holds 8 reactions and 6 genes.
The model file names no subsystems; reactions are grouped by the subsystem or pathway that their identifiers have in BiGG, VMH, KEGG or MetaCyc, so a group may be only a fragment of its pathway.

1. Alanine racemase (ALAR), EC 5.1.1.1
   L-Alanine ⇌ D-Alanine  (cytosol)
   Genes: CCON33237_RS03330

2. D-Amino acid dehydrogenase (DAAD), EC 1.4.99.1
   D-Alanine + FAD + H2O → FADH2 + Ammonium + Pyruvate  (cytosol)
   Genes: CCON33237_RS01245

3. L-alanine transaminase (ALATA_L), EC 2.6.1.2
   2-Oxoglutarate + L-Alanine ⇌ L-Glutamate + Pyruvate  (cytosol)
   Genes: CCON33237_RS01320

4. Aspartate transaminase (ASPTA), EC 2.6.1.1
   2-Oxoglutarate + L-Aspartate ⇌ L-Glutamate + Oxaloacetate  (cytosol)
   Genes: CCON33237_RS04635

5. L-asparaginase (ASNNpp), EC 3.5.1.38
   L-Asparagine + H2O → L-Aspartate + Ammonium  (periplasm)
   Genes: WP_054196882.1

6. L-asparaginase (ASNN), EC 3.5.1.38
   L-Asparagine + H2O → L-Aspartate + Ammonium  (cytosol)
   Genes: WP_054196882.1

7. Asparagine synthetase (ASNS2), EC 6.3.1.1
   L-Aspartate + ATP + Ammonium → AMP + L-Asparagine + H+ + Diphosphate  (cytosol)
   Genes: WP_054196882.1

8. L-aspartase (ASPT), EC 4.3.1.1
   L-Aspartate → Fumarate + Ammonium  (cytosol)
   Genes: CCON33237_RS06840